De Novo Triacylglycerol Biosynthesis TG(i-22:0/i-20:0/18:0) (SMP0042340, PW043244)

Organism: Homo sapiens
Category: Metabolic

Description:
A triglyceride (TG, triacylglycerol, TAG, or triacylglyceride) is an ester derived from glycerol and three fatty acids. Triglycerides are the main constituents of body fat in humans and other animals, as well as vegetable fat. They are also present in the blood to enable the bidirectional transference of adipose fat and blood glucose from the liver, and are a major component of human skin oils. (Wikipedia) De novo biosynthesis of triglycerides is also known as the phosphatidic acid pathway, and it is mainly associated with the liver and adipose tissue. All membrane-localized enzymes are coloured dark green in the image. First, dihydroxyacetone phosphate (or glycerone phosphate) from glycolysis is used by the cytosolic enzyme glycerol-3-phosphate dehydrogenase [NAD(+)] to synthesize sn-glycerol 3-phosphate. Second, the mitochondrial outer membrane enzyme glycerol-3-phosphate acyltransferase esterifies an acyl-group to the sn-1 position of sn-glycerol 3-phosphate to form 1-acyl-sn-glycerol 3-phosphate (lysophosphatidic acid or LPA). The next three steps are localized to the endoplasmic reticulum membrane. The enzyme 1-acyl-sn-glycerol-3-phosphate acyltransferase converts LPA into phosphatidic acid (1,2-diacyl-sn-glycerol 3-phosphate) by esterifying an acyl-group to the sn-2 position of the glycerol backbone. Next, magnesium-dependent phosphatidate phosphatase catalyzes the conversion of phosphatidic acid into diacylglycerol. Last, the enzyme diacylglycerol O-acyltransferase synthesizes triacylglycerol from diacylglycerol and a fatty acyl-CoA.

Reactions:
1. NADH + Dihydroxyacetone phosphate + Hydrogen Ion => NAD + Glycerol 3-phosphate; catalysed by Glycerol-3-phosphate dehydrogenase [NAD(+)], cytoplasmic (GPD1)
2. Isodocosanoyl-CoA + Glycerol 3-phosphate => Coenzyme A + LPA(i-22:0/0:0); catalysed by Glycerol-3-phosphate acyltransferase 1, mitochondrial (GPAM)
3. LPA(i-22:0/0:0) + Isoeicosanoyl-CoA => Coenzyme A + PA(i-22:0/i-20:0); catalysed by 1-acyl-sn-glycerol-3-phosphate acyltransferase alpha (AGPAT1)
4. Water + PA(i-22:0/i-20:0) => DG(i-22:0/i-20:0/0:0) + Phosphate; catalysed by Phosphatidate phosphatase LPIN1 (LPIN1)
5. DG(i-22:0/i-20:0/0:0) + Stearoyl-CoA => Coenzyme A + TG(i-22:0/i-20:0/18:0); catalysed by Diacylglycerol O-acyltransferase 1 (DGAT1)

Linked pathways:
Glycolysis via Dihydroxyacetone phosphate

Proteins:
Glycerol-3-phosphate acyltransferase 1, mitochondrial (GPAM, Q9HCL2); Glycerol-3-phosphate dehydrogenase [NAD(+)], cytoplasmic (GPD1, P21695); 1-acyl-sn-glycerol-3-phosphate acyltransferase alpha (AGPAT1, Q99943); Diacylglycerol O-acyltransferase 1 (DGAT1, O75907); Phosphatidate phosphatase LPIN1 (LPIN1, Q14693)

Metabolites:
Coenzyme A; DG(i-22:0/i-20:0/0:0); Dihydroxyacetone phosphate; Glycerol 3-phosphate; Hydrogen Ion; Isodocosanoyl-CoA; Isoeicosanoyl-CoA; LPA(i-22:0/0:0); NAD; NADH; PA(i-22:0/i-20:0); Phosphate; Stearoyl-CoA; TG(i-22:0/i-20:0/18:0); Water

References:
PMID 18238778, PMID 21873652, PMID 16214399, PMID 8944226, PMID 24549054, PMID 7772607, PMID 14702039, PMID 17974005